Pentose phosphate pathway in an organism or community that the file does not name
Subsystem of JX_bin_16_pep (JianfengLiu1/Biohydrogen_GEMs_iMeta), a genome-scale metabolic model of an organism or community that the file does not name. It holds 7 reactions and 5 genes.
The model file names no subsystems; reactions are grouped by the subsystem or pathway that their identifiers have in BiGG, VMH, KEGG or MetaCyc, so a group may be only a fragment of its pathway.

reaction | equation | compartment | EC | gene rule | PMID
FBA3: Sedoheptulose 1,7-bisphosphate D-glyceraldehyde-3-phosphate-lyase | Sedoheptulose 1,7-bisphosphate <=> Dihydroxyacetone phosphate + D-Erythrose 4-phosphate | cytosol | 4.1.2.13 | JX_bin_16_GM000729 | -
TALA: Transaldolase | Glyceraldehyde 3-phosphate + Sedoheptulose 7-phosphate <=> D-Erythrose 4-phosphate + D-Fructose 6-phosphate | cytosol | 2.2.1.2 | JX_bin_16_GM000730 | -
TKT2: Transketolase | D-Erythrose 4-phosphate + D-Xylulose 5-phosphate <=> D-Fructose 6-phosphate + Glyceraldehyde 3-phosphate | cytosol | 2.2.1.1 | JX_bin_16_GM000494 or JX_bin_16_GM000495 or (JX_bin_16_GM000494 and JX_bin_16_GM000495) | -
TKT1: Transketolase | Alpha-D-Ribose 5-phosphate + D-Xylulose 5-phosphate <=> Glyceraldehyde 3-phosphate + Sedoheptulose 7-phosphate | cytosol | 2.2.1.1 | JX_bin_16_GM000494 or JX_bin_16_GM000495 or (JX_bin_16_GM000494 and JX_bin_16_GM000495) | -
RPI: Ribose-5-phosphate isomerase | Alpha-D-Ribose 5-phosphate <=> D-Ribulose 5-phosphate | cytosol | 5.3.1.6 | JX_bin_16_GM001513 | -
RPE: Ribulose 5-phosphate 3-epimerase | D-Ribulose 5-phosphate <=> D-Xylulose 5-phosphate | cytosol | 5.1.3.1 | - | -
GND: Phosphogluconate dehydrogenase | 6-Phospho-D-gluconate + Nicotinamide adenine dinucleotide phosphate => CO2 + Nicotinamide adenine dinucleotide phosphate - reduced + D-Ribulose 5-phosphate | cytosol | 1.1.1.351, 1.1.1.44 | - | -

Genes: JX_bin_16_GM000729, JX_bin_16_GM001513, JX_bin_16_GM000730, JX_bin_16_GM000494, JX_bin_16_GM000495